One subsystem of allComparisonData (diCenzo-GC/Tn-Core), a genome-scale metabolic model of an organism or community that the file does not name: 12 reactions and 10 genes.
The model file names no subsystems; reactions are grouped by the subsystem or pathway that their identifiers have in BiGG, VMH, KEGG or MetaCyc, so a group may be only a fragment of its pathway.

1. GTP 7,8-8,9-dihydrolase, EC 3.5.4.16
   H2O + GTP → Formamidopyrimidine nucleoside triphosphate  (cytosol)
   Genes: smc01005
   Note: PROTEIN_ASSOCIATION:folE;KEGG_RID:R00428;PROTEIN_CLASS:3.5.4.16

2. Formamidopyrimidine nucleoside triphosphate 7,8-8,9-dihydrolase, EC 3.5.4.16
   H2O + Formamidopyrimidine nucleoside triphosphate ⇌ H+ + 2,5-Diaminopyrimidine nucleoside triphosphate + Formate  (cytosol)
   Genes: smc01005
   Note: PROTEIN_ASSOCIATION:folE;KEGG_RID:R05046;PROTEIN_CLASS:3.5.4.16

3. GTP 7,8-8,9-dihydrolase, EC 3.5.4.16
   2,5-Diaminopyrimidine nucleoside triphosphate ⇌ 2,5-Diamino-6-(5'-triphosphoryl-3',4'-trihydroxy-2'-oxopentyl)- amino-4-oxopyrimidine  (cytosol)
   Genes: smc01005
   Note: PROTEIN_ASSOCIATION:folE;KEGG_RID:R05048;PROTEIN_CLASS:6.-.-.-

4. 2-Amino-4-hydroxy-6-(erythro-1,2,3-trihydroxypropyl), EC 3.5.4.16
   2,5-Diamino-6-(5'-triphosphoryl-3',4'-trihydroxy-2'-oxopentyl)- amino-4-oxopyrimidine → H2O + 7,8-Dihydroneopterin 3'-triphosphate  (cytosol)
   Genes: smc01005
   Note: PROTEIN_ASSOCIATION:folE;KEGG_RID:R04639;PROTEIN_CLASS:3.5.4.16

5. 2-Amino-4-hydroxy-6-(erythro-1,2,3-trihydroxypropyl), EC 3.1.3.1
   3 H2O + 7,8-Dihydroneopterin 3'-triphosphate → 3 H+ + 3 Phosphate + Dihydroneopterin  (cytosol)
   Genes: smc01907 or smc03108
   Note: PROTEIN_ASSOCIATION:(smc01907 or smc03108);KEGG_RID:R04620;PROTEIN_CLASS:3.1.3.1

6. 2-Amino-4-hydroxy-6-(D-erythro-1,2,3-trihydroxypropyl)-7,8-, EC 4.1.2.25
   Dihydroneopterin ⇌ 6-hydroxymethyl dihydropterin + Glycolaldehyde  (cytosol)
   Genes: smc00463
   Note: PROTEIN_ASSOCIATION:folB;KEGG_RID:R03504;PROTEIN_CLASS:4.1.2.25

7. 2-Amino-4-hydroxy-6-hydroxymethyl-7,8-dihydropteridine:4-, EC 2.5.1.15
   ABEE + 6-hydroxymethyl dihydropterin ⇌ H2O + Dihydropteroate  (cytosol)
   Genes: smc00462
   Note: PROTEIN_ASSOCIATION:folP;KEGG_RID:R03066;PROTEIN_CLASS:2.5.1.15

8. 7,8-dihydropteroate:L-glutamate ligase (ADP-forming), EC 6.3.2.12, 6.3.2.17
   ATP + L-Glutamate + Dihydropteroate → H+ + ADP + Phosphate + Dihydrofolate  (cytosol)
   Genes: smc02763 and smc02763
   Note: PROTEIN_ASSOCIATION:(folC and folC);KEGG_RID:R02237;PROTEIN_CLASS:6.3.2.17

9. ATP:2-amino-4-hydroxy-6-hydroxymethyl-7,8-dihydropteridine, EC 2.7.6.3
   ATP + 6-hydroxymethyl dihydropterin ⇌ AMP + 2-Amino-4-hydroxy-6-hydroxymethyl-7-8-dihydropteridinediphosphate  (cytosol)
   Genes: smc00465
   Note: PROTEIN_ASSOCIATION:folK;KEGG_RID:R03503;PROTEIN_CLASS:2.7.6.3

10. 2-Amino-4-hydroxy-6-hydroxymethyl-7,8-dihydropteridine-, EC 2.5.1.15
   ABEE + 2-Amino-4-hydroxy-6-hydroxymethyl-7-8-dihydropteridinediphosphate → PPi + Dihydropteroate  (cytosol)
   Genes: smc00462
   Note: PROTEIN_ASSOCIATION:folP;KEGG_RID:R03067;PROTEIN_CLASS:2.5.1.15

11. chorismate:L-glutamine aminotransferase, EC 2.6.1.85
   L-Glutamine + Chorismate ⇌ L-Glutamate + ADC  (cytosol)
   Genes: smc04013 or smc02725 or smc02725
   Note: PROTEIN_ASSOCIATION:(pabB or trpE or trpE);KEGG_RID:R01716;PROTEIN_CLASS:2.6.1.85

12. 4-amino-4-deoxychorismate pyruvate-lyase, EC 4.1.3.38
   ADC → H+ + Pyruvate + ABEE  (cytosol)
   Genes: smc04014
   Note: PROTEIN_ASSOCIATION:smc04014;KEGG_RID:R05553;PROTEIN_CLASS:4.1.3.38

Genes: smc01005, smc04014, smc00462, smc00463, smc00465, smc04013, smc02725, smc01907, smc03108, smc02763

Subsystem: Folate biosynthesis